One subsystem of 28135.5 (emmamglass/PATHGENN), a genome-scale metabolic model of Segatella oris: 5 reactions and 1 gene.
The model file names no subsystems; reactions are grouped by the subsystem or pathway that their identifiers have in BiGG, VMH, KEGG or MetaCyc, so a group may be only a fragment of its pathway.
Gene identifiers with a prefix, such as bbar:RHAL1_03016, appear to be sequence matches in KEGG and can belong to other species.

1. S-Adenosyl-L-Methionine:Demethylspheroidene O-Methyltransferase, EC 2.1.1.-, 2.1.1.210
   3,4-Dehydrorhodopin + S-Adenosyl-L-methionine <=> Anhydrorhodovibrin + S-Adenosyl-homocysteine + H+  (cytosol)
   Genes: bbar:RHAL1_03016

2. S-Adenosyl-L-Methionine:Demethylspheroidene O-Methyltransferase, EC 2.1.1.-, 2.1.1.210
   Hydroxyspirilloxanthin + S-Adenosyl-L-methionine <=> Spirilloxanthin + S-Adenosyl-homocysteine + H+  (cytosol)
   Genes: bbar:RHAL1_03016

3. S-Adenosyl-L-Methionine:Demethylspheroidene O-Methyltransferase, EC 2.1.1.210
   Rhodopin + S-Adenosyl-L-methionine <=> 3,4-Dihydroanhydrorhodovibrin + S-Adenosyl-homocysteine + H+  (cytosol)
   Genes: bbar:RHAL1_03016

4. S-Adenosyl-L-Methionine:Demethylspheroidene O-Methyltransferase, EC 2.1.1.210
   3',4'-Dihydrorhodovibrin + S-Adenosyl-L-methionine <=> 3,4,3',4'-Tetrahydrospirilloxanthin + S-Adenosyl-homocysteine + H+  (cytosol)
   Genes: bbar:RHAL1_03016

5. S-Adenosyl-L-Methionine:Demethylspheroidene O-Methyltransferase, EC 2.1.1.210
   Demethylspheroidene + S-Adenosyl-L-methionine <=> Spheroidene + S-Adenosyl-homocysteine + H+  (cytosol)
   Genes: bbar:RHAL1_03016

Subsystem: Carotenoid biosynthesis